Pathway: Degradation of aromatic compounds - Aerococcus loyolae
KEGG pathway aloy01220
Organism: Aerococcus loyolae (Prokaryotes > Bacteria > Bacilli > Aerococcus)
Genes are placed on KEGG's reference pathway by orthology. The organism may not use every step.
Class: Pathway map

Reactions:
* 2-Hydroxymuconate <=> gamma-Oxalocrotonate (R03966, EC 5.3.2.6). Catalysed by 4-oxalocrotonate tautomerase: CJ190_008100.
* Acetaldehyde => Acetyl-CoA. Acetaldehyde + CoA + NAD+ <=> Acetyl-CoA + NADH + H+ (R00228, EC 1.2.1.10). Catalysed by acetaldehyde dehydrogenase / alcohol dehydrogenase: adhE (CJ190_000340).
* 2-Hydroxy-5-methyl-cis,cis-muconate <=> 2-Oxo-5-methyl-cis-muconate (R05389, EC 5.3.2.6). Catalysed by 4-oxalocrotonate tautomerase: CJ190_008100.
* 1-Hydroxymethylnaphthalene => 1-Naphthaldehyde. 1-Hydroxymethylnaphthalene + NAD+ <=> 1-Naphthaldehyde + NADH + H+ (R06917, EC 1.1.1.1). Catalysed by acetaldehyde dehydrogenase / alcohol dehydrogenase: adhE.
* (2-Naphthyl)methanol => 2-Naphthaldehyde. (2-Naphthyl)methanol + NAD+ <=> 2-Naphthaldehyde + NADH + H+ (R06927, EC 1.1.1.1). Catalysed by acetaldehyde dehydrogenase / alcohol dehydrogenase: adhE.
